Alanine and aspartate metabolism in Vibrio sinaloensis AD032
Subsystem of AGORA2 Vibrio sinaloensis AD032, a genome-scale metabolic model of Vibrio sinaloensis AD032, version 2.01. It holds 11 reactions and 14 genes.

1. Alanine glyoxylate aminotransferase (irreversible), EC 2.6.1.44
   L-alanine + glyoxylate => Glycine + Pyruvate  (cytosol)
   Genes: RJ46_RS15390 and RJ46_RS15390

2. Alanine dehydrogenase (EC 1.4.1.1)
   L-alanine + H2O + NAD+ <=> H+ + NADH + Ammonium + Pyruvate  (cytosol)
   Genes: RJ46_RS20255

3. ala-L[c]:3-oxopropanoate aminotransferase, EC 2.6.1.18
   2-methyl-3-oxopropanoate + L-alanine <=> (S)-3-aminoisobutyric acid + Pyruvate  (cytosol)
   Genes: RJ46_RS08280

4. Alanine Racemase, EC 5.1.1.1
   L-alanine <=> D-alanine  (cytosol)
   Genes: RJ46_RS15515

5. D-alanine--D-alanine ligase (EC 6.3.2.4)
   2 D-alanine + ATP => ADP + D-Alanyl-D-alanine + H+ + phosphate  (cytosol)

6. D-Amino acid dehydrogenase, EC 1.4.99.1
   D-alanine + FAD + H2O => FADH2 + Ammonium + Pyruvate  (cytosol)
   Genes: RJ46_RS08165

7. Argininosuccinate Synthase, EC 6.3.4.5
   L-aspartate + ATP + L-citrulline => AMP + N(omega)-(L-Arginino)succinate + H+ + Diphosphate  (cytosol)
   Genes: RJ46_RS10970 or RJ46_RS16910

8. Argininosuccinate Lyase, EC 4.3.2.1
   N(omega)-(L-Arginino)succinate <=> L-arginine + Fumarate  (cytosol)
   Genes: RJ46_RS16915

9. Asparagine Synthase (Glutamine-Hydrolysing), EC 6.3.5.4
   L-aspartate + ATP + L-glutamine + H2O => AMP + L-asparagine + L-glutamate + H+ + Diphosphate  (cytosol)
   Genes: RJ46_RS14385 or RJ46_RS01305

10. Aspartate Transaminase, EC 2.6.1.1
   2-Oxoglutarate + L-aspartate <=> L-glutamate + Oxaloacetate  (cytosol)
   Genes: RJ46_RS02850 or RJ46_RS20415 or RJ46_RS19655

11. L-aspartase, EC 4.3.1.1
   L-aspartate => Fumarate + Ammonium  (cytosol)
   Genes: RJ46_RS00915